Riboflavin metabolism in Staphylococcus aureus
Subsystem of KBase model GCF_001456215.1, a genome-scale metabolic model of Staphylococcus aureus. It holds 9 reactions and 5 genes.
The model file names no subsystems; reactions are grouped by the subsystem or pathway that their identifiers have in BiGG, VMH, KEGG or MetaCyc, so a group may be only a fragment of its pathway.

1. D-ribulose 5-phosphate formate-lyase (L-3,4-dihydroxybutan-2-one 4-phosphate-forming) (rxn05040_c0), EC 4.1.99.12
   D-Ribulose5-phosphate -> Formate + H+ + 3-4-dihydroxy-2-butanone4-phosphate  (cytosol)
   Genes: NI36_RS09440

2. 5-amino-6-(D-ribitylamino)uracil butanedionetransferase (rxn03080_c0), EC 2.5.1.78
   4--1-D-Ribitylamino-5-aminouracil + 3-4-dihydroxy-2-butanone4-phosphate <-> 2 H2O + Phosphate + H+ + 6-7-Dimethyl-8--1-D-ribityllumazine  (cytosol)
   Genes: NI36_RS09435

3. 6,7-Dimethyl-8-(1-D-ribityl)lumazine:6,7-dimethyl-8-(1-D-ribityl)lumazine 2,3-butanediyltransferase (rxn00048_c0), EC 2.5.1.9
   H+ + 2 6-7-Dimethyl-8--1-D-ribityllumazine -> Riboflavin + 4--1-D-Ribitylamino-5-aminouracil  (cytosol)
   Genes: NI36_RS09445

4. ATP:riboflavin 5'-phosphotransferase (rxn00392_c0), EC 2.7.1.26
   ATP + Riboflavin <-> ADP + FMN + H+  (cytosol)
   Genes: NI36_RS06190

5. ATP:FMN adenylyltransferase (rxn00122_c0), EC 2.7.7.2
   ATP + FMN -> PPi + FAD  (cytosol)
   Genes: NI36_RS06190

6. GTP 7,8-8,9-dihydrolase (diphosphate-forming) (rxn00300_c0), EC 3.5.4.25
   3 H2O + GTP -> PPi + Formate + 3 H+ + 2,5-Diamino-6-(5'-phosphoribosylamino)-4-pyrimidineone  (cytosol)
   Genes: NI36_RS09440

7. 2,5-Diamino-6-hydroxy-4-(5-phosphoribosylamino)-pyrimidine 2-aminohydrolase (rxn02475_c0), EC 3.5.4.26
   H2O + H+ + 2,5-Diamino-6-(5'-phosphoribosylamino)-4-pyrimidineone -> NH3 + 5-Amino-6--5-phosphoribosylaminouracil  (cytosol)
   Genes: NI36_RS09450

8. 5-amino-6-(5-phosphoribitylamino)uracil:NADP+ 1'-oxidoreductase (rxn02474_c0), EC 1.1.1.193
   NADP + 5-Amino-6--5-phosphoribitylaminouracil <-> NADPH + H+ + 5-Amino-6--5-phosphoribosylaminouracil  (cytosol)
   Genes: NI36_RS09450

9. pyrimidine phosphatase (rxn05039_c0), EC 3.1.3.-, 3.1.3.104
   H2O + 5-Amino-6--5-phosphoribitylaminouracil -> Phosphate + 4--1-D-Ribitylamino-5-aminouracil  (cytosol)